Nitrogen metabolism in Legionella steelei
Subsystem of 947033.5 (emmamglass/ProbioticsAndWomensHealth), a genome-scale metabolic model of Legionella steelei. It holds 6 reactions and 12 genes.
The model file names no subsystems; reactions are grouped by the subsystem or pathway that their identifiers have in BiGG, VMH, KEGG or MetaCyc, so a group may be only a fragment of its pathway.
Identifiers like senb:BN855_43540 are KEGG genes, often of other species, which seem to stand in for this genome's matching genes.

reaction | equation | compartment | EC | gene rule | PMID
rxn03978_c: ammonia:ferricytochrome-c oxidoreductase | 2 H2O + NH3 + 6 Cytochrome c3+ <=> Nitrite + 7 H+ + 6 Cytochrome c2+ | cytosol | 1.7.2.2 | senb:BN855_43540 or prag:EKN56_20175 | -
rxn14250_c: ethylnitronate:oxygen 2-oxidoreductase (nitrite-forming) | Ethylnitronate + FMNH2 + O2 + H+ <=> FMN + H2O + Acetaldehyde + Nitrite | cytosol | 1.13.12.16 | bao:BAMF_2926 or lcj:NCTC11976_01579 | -
rxn14028_c: ammonium-hydroxide:NADP+ oxidoreductase | 3 NADH + 4 H+ + Nitrite => NH4OH + H2O + 3 NAD | cytosol | 1.7.1.4 | aprs:BI364_15200 | -
rxn06874_c: reduced ferredoxin:dinitrogen oxidoreductase (ATP-hydrolysing) | N2 + 16 H2O + 16 ATP + 8 Reducedferredoxin <=> 16 ADP + 16 Phosphate + 2 NH3 + 6 H+ + 8 Oxidizedferredoxin + H2 | cytosol | 1.18.6.1 | capr:EQM14_11955 | -
rxn01016_c: ATP:carbamate phosphotransferase | Carbamate + ATP <=> ADP + Carbamoylphosphate | cytosol | 2.7.2.2 | lcj:NCTC11976_03041 or haxi:HAALTHF_04080n or lcv:FBA2_04860 or ctc:CTC_01706 or lcj:NCTC11976_00184 | -
rxn00388_c: Nitrile aminohydrolase | R-CN + 2 H2O <=> NH3 + Carboxylic acid | cytosol | 3.5.5.1, 3.5.5.2, 3.5.5.5 | dar:Daro_3329 | -